A KEGG organism pathway
Organism: Rhodoluna sp. KAS3 (Prokaryotes > Bacteria > Actinomycetota > Rhodoluna)
Derived from the reference map by orthology, which does not show that the pathway is active here.
Only part of this genome's gene assignments is listed here. (part 2 of 2)

Further reactions
D-Mannose 1-phosphate <=> GDP-mannose. GTP + D-Mannose 1-phosphate <=> Diphosphate + GDP-mannose (R00885, EC 2.7.7.13). Catalysed by mannose-1-phosphate guanylyltransferase: RKAS3_02250.
Anthraniloyl-CoA <=> 2-Methylquinolin-4-ol. Anthraniloyl-CoA + 2 Malonyl-CoA <=> 2-Methylquinolin-4-ol + 3 CO2 + 3 CoA (R12049, EC 2.3.1.-). Catalysed by acyl carrier protein: acpP (RKAS3_07010).
Indoleglycerol phosphate <=> Indole. Indoleglycerol phosphate <=> Indole + D-Glyceraldehyde 3-phosphate (R02340, EC 4.2.1.20). Catalysed by tryptophan synthase alpha chain: trpA (RKAS3_05940).
L-Methionine <=> S-Adenosyl-L-methionine. Orthophosphate + Diphosphate + S-Adenosyl-L-methionine <=> ATP + L-Methionine + H2O (R00177, EC 2.5.1.6). Catalysed by S-adenosylmethionine synthetase: metK (RKAS3_06080).
Acetyl-CoA + Oxaloacetate <=> Citrate. Citrate + CoA <=> Acetyl-CoA + H2O + Oxaloacetate (R00351, EC 2.3.3.1). Catalysed by citrate synthase: gltA (RKAS3_08500).
D-Glucose 1-phosphate <=> ADP-glucose. ATP + D-Glucose 1-phosphate <=> Diphosphate + ADP-glucose (R00948, EC 2.7.7.27). Catalysed by glucose-1-phosphate adenylyltransferase: glgC (RKAS3_05540).
Amylose <=> Starch (R02110, EC 2.4.1.18). Catalysed by 1,4-alpha-glucan branching enzyme: glgB (RKAS3_08130).
N-(5-Phospho-D-ribosyl)anthranilate <=> 1-(2-Carboxyphenylamino)-1-deoxy-D-ribulose 5-phosphate (R03509, EC 5.3.1.24). Catalysed by phosphoribosyl isomerase A: hisA.
1-(2-Carboxyphenylamino)-1-deoxy-D-ribulose 5-phosphate <=> Indoleglycerol phosphate. 1-(2-Carboxyphenylamino)-1-deoxy-D-ribulose 5-phosphate <=> Indoleglycerol phosphate + CO2 + H2O (R03508, EC 4.1.1.48). Catalysed by indole-3-glycerol phosphate synthase: trpC (RKAS3_05960).
Indoleglycerol phosphate <=> L-Tryptophan. L-Serine + Indoleglycerol phosphate <=> L-Tryptophan + D-Glyceraldehyde 3-phosphate + H2O (R02722, EC 4.2.1.20). Catalysed by tryptophan synthase alpha chain: trpA.
Phenylpyruvate <=> L-Phenylalanine. L-Phenylalanine + 2-Oxoglutarate <=> Phenylpyruvate + L-Glutamate (R00694, EC 2.6.1.9). Catalysed by histidinol-phosphate aminotransferase: hisC.
trans,trans-Farnesyl diphosphate <=> di-trans,poly-cis-Undecaprenyl diphosphate. trans,trans-Farnesyl diphosphate + 8 Isopentenyl diphosphate <=> di-trans,poly-cis-Undecaprenyl diphosphate + 8 Diphosphate (R06447, EC 2.5.1.31). Catalysed by undecaprenyl diphosphate synthase: uppS_1 (RKAS3_07190).
Acetate <=> Acetyl-CoA. ATP + Acetate + CoA <=> AMP + Diphosphate + Acetyl-CoA (R00235, EC 6.2.1.1). Catalysed by acetyl-CoA synthetase: acsA (RKAS3_10540).
Malonyl-CoA <=> Dodecanoyl-[acyl-carrier protein]. Malonyl-CoA + Acetyl-CoA <=> Dodecanoyl-[acyl-carrier protein] (R11671). Catalysed by 3-oxoacyl-[acyl-carrier protein] reductase: RKAS3_05560.
Pyruvate <=> Phosphoenolpyruvate. ATP + Pyruvate <=> ADP + Phosphoenolpyruvate (R00200, EC 2.7.1.40). Catalysed by pyruvate kinase: RKAS3_05900.
Pyruvate <=> Acetyl-CoA. Pyruvate + CoA + NAD+ <=> Acetyl-CoA + CO2 + NADH + H+ (R00209, EC 1.2.1.104). Catalysed by pyruvate dehydrogenase E1 component: aceE (RKAS3_06970); dihydrolipoyl dehydrogenase: pdhD.
Sinapyl alcohol <=> Syringyl lignin (R03919, EC 1.11.1.21). Catalysed by catalase-peroxidase: katG (RKAS3_10840).
L-Tyrosine <=> 3-(4-Hydroxyphenyl)pyruvate. L-Tyrosine + 2-Oxoglutarate <=> 3-(4-Hydroxyphenyl)pyruvate + L-Glutamate (R00734, EC 2.6.1.9). Catalysed by histidinol-phosphate aminotransferase: hisC.
Coniferyl alcohol <=> Guaiacyl lignin (R02596, EC 1.11.1.21). Catalysed by catalase-peroxidase: katG.
4-Coumaryl alcohol <=> p-Hydroxyphenyl lignin (R04007, EC 1.11.1.21). Catalysed by catalase-peroxidase: katG.
Isopentenyl diphosphate + Geranyl diphosphate <=> 2-cis,6-trans-Farnesyl diphosphate. Geranyl diphosphate + Isopentenyl diphosphate <=> 2-cis,6-trans-Farnesyl diphosphate + Diphosphate (R08528, EC 2.5.1.68). Catalysed by short-chain Z-isoprenyl diphosphate synthase: uppS_2 (RKAS3_09350).
Dimethylallyl diphosphate <=> tRNA containing 6-isopentenyladenosine. Dimethylallyl diphosphate + tRNA adenine <=> Diphosphate + tRNA containing 6-isopentenyladenosine (R01122, EC 2.5.1.75). Catalysed by tRNA dimethylallyltransferase: miaA (RKAS3_04320).
Dimethylallyl diphosphate <=> 1-Hydroxy-2-methyl-2-butenyl 4-diphosphate. Dimethylallyl diphosphate + 2 Oxidized ferredoxin + H2O <=> 1-Hydroxy-2-methyl-2-butenyl 4-diphosphate + 2 Reduced ferredoxin + 2 H+ (R08210, EC 1.17.7.4). Catalysed by 4-hydroxy-3-methylbut-2-en-1-yl diphosphate reductase: ispH.
2-Oxoglutarate <=> Succinyl-CoA. 2-Oxoglutarate + CoA + NAD+ <=> Succinyl-CoA + CO2 + NADH + H+ (R08549, EC 1.2.1.105). Catalysed by dihydrolipoyl dehydrogenase: pdhD; multifunctional 2-oxoglutarate metabolism enzyme: kgd (RKAS3_08920).
L-Glutamate <=> 2-Oxoglutarate. 2 L-Glutamate + NADP+ <=> L-Glutamine + 2-Oxoglutarate + NADPH + H+ (R00114, EC 1.4.1.13). Catalysed by glutamate synthase (NADPH) small chain: gltD (RKAS3_05910).
L-Glutamate <=> N-Acetyl-L-glutamate. Acetyl-CoA + L-Glutamate <=> CoA + N-Acetyl-L-glutamate (R00259, EC 2.3.1.1). Catalysed by glutamate N-acetyltransferase / amino-acid N-acetyltransferase: argJ (RKAS3_04510).
N-Acetyl-L-glutamate <=> N-Acetyl-L-glutamate 5-phosphate. ATP + N-Acetyl-L-glutamate <=> ADP + N-Acetyl-L-glutamate 5-phosphate (R02649, EC 2.7.2.8). Catalysed by acetylglutamate kinase: argB (RKAS3_04520).
Heme <=> Heme O. Heme + H2O + trans,trans-Farnesyl diphosphate <=> Heme O + Diphosphate (R07411, EC 2.5.1.141). Catalysed by heme o synthase: cyoE (RKAS3_05670).
3-Phospho-D-glycerate <=> 3-Phospho-D-glyceroyl phosphate. ATP + 3-Phospho-D-glycerate <=> ADP + 3-Phospho-D-glyceroyl phosphate (R01512, EC 2.7.2.3). Catalysed by phosphoglycerate kinase: pgk (RKAS3_05770).
3-Phospho-D-glycerate <=> 3-Phosphonooxypyruvate. 3-Phospho-D-glycerate + NAD+ <=> 3-Phosphonooxypyruvate + NADH + H+ (R01513, EC 1.1.1.95). Catalysed by D-3-phosphoglycerate dehydrogenase / 2-oxoglutarate reductase: RKAS3_03060.
O-Phospho-L-serine <=> 3-Phosphonooxypyruvate. O-Phospho-L-serine + 2-Oxoglutarate <=> 3-Phosphonooxypyruvate + L-Glutamate (R04173, EC 2.6.1.52). Catalysed by phosphoserine aminotransferase: serC (RKAS3_09790).
L-Cystathionine <=> L-Homocysteine. L-Cystathionine + H2O <=> L-Homocysteine + Ammonia + Pyruvate (R01286, EC 4.4.1.13). Catalysed by cysteine-S-conjugate beta-lyase: RKAS3_02860.
2-(2'-Methylthio)ethylmalic acid <=> 3-(2'-Methylthio)ethylmalic acid (R08620, EC 4.2.1.170). Catalysed by 3-isopropylmalate/(R)-2-methylmalate dehydratase large subunit: leuC.
2-Oxo-5-methylthiopentanoic acid <=> Homomethionine. 2-Oxo-5-methylthiopentanoic acid + L-Amino acid <=> Homomethionine + 2-Oxo acid (R08622, EC 2.6.1.-). Catalysed by branched-chain amino acid aminotransferase: ilvE.
2-Phospho-D-glycerate <=> Phosphoenolpyruvate. 2-Phospho-D-glycerate <=> Phosphoenolpyruvate + H2O (R00658, EC 4.2.1.11). Catalysed by enolase 1/2/3: eno1 (RKAS3_09490).
2-Phospho-D-glycerate <=> 3-Phospho-D-glycerate (R01518, EC 5.4.2.11). Catalysed by 2,3-bisphosphoglycerate-dependent phosphoglycerate mutase: gpm (RKAS3_10040).
Ammonia <=> L-Glutamine. L-Glutamine + H2O <=> L-Glutamate + Ammonia (R00256, EC 3.5.1.2, 6.3.5.5). Catalysed by carbamoyl-phosphate synthase large subunit: carB; carbamoyl-phosphate synthase small subunit: carA; phosphoribosylformylglycinamidine synthase subunit PurQ / glutaminase: purQ (RKAS3_12210).
L-Proline <=> (S)-1-Pyrroline-5-carboxylate. L-Proline + NAD+ <=> (S)-1-Pyrroline-5-carboxylate + NADH + H+ (R01248, EC 1.5.1.2). Catalysed by pyrroline-5-carboxylate reductase: proC (RKAS3_11570).
L-Proline <=> (S)-1-Pyrroline-5-carboxylate. L-Proline + NADP+ <=> (S)-1-Pyrroline-5-carboxylate + NADPH + H+ (R01251, EC 1.5.1.2). Catalysed by pyrroline-5-carboxylate reductase: proC.
ATP + Glycerol <=> ADP + sn-Glycerol 3-phosphate (R00847, EC 2.7.1.30). Catalysed by glycerol kinase: glpK (RKAS3_10180).
ADP <=> ATP. ATP + NDP <=> ADP + Nucleoside triphosphate (R00331, EC 2.7.4.6). Catalysed by nucleoside-diphosphate kinase: ndk (RKAS3_07670).
L-Glutamate 5-semialdehyde <=> L-Glutamyl 5-phosphate. L-Glutamate 5-semialdehyde + Orthophosphate + NADP+ <=> L-Glutamyl 5-phosphate + NADPH + H+ (R03313, EC 1.2.1.41). Catalysed by glutamate-5-semialdehyde dehydrogenase: proA (RKAS3_07600).
N-Acetyl-L-glutamate 5-semialdehyde <=> N-Acetyl-L-glutamate 5-phosphate. N-Acetyl-L-glutamate 5-semialdehyde + Orthophosphate + NADP+ <=> N-Acetyl-L-glutamate 5-phosphate + NADPH + H+ (R03443, EC 1.2.1.38). Catalysed by N-acetyl-gamma-glutamyl-phosphate reductase: argC (RKAS3_04500).
sn-Glycerol 3-phosphate <=> Glycerone phosphate. sn-Glycerol 3-phosphate + NAD+ <=> Glycerone phosphate + NADH + H+ (R00842, EC 1.1.1.94). Catalysed by glycerol-3-phosphate dehydrogenase (NAD(P)+): gpsA (RKAS3_03240).
sn-Glycerol 3-phosphate <=> Glycerone phosphate. sn-Glycerol 3-phosphate + NADP+ <=> Glycerone phosphate + NADPH + H+ (R00844, EC 1.1.1.94). Catalysed by glycerol-3-phosphate dehydrogenase (NAD(P)+): gpsA.
D-Ribulose 5-phosphate <=> D-Xylulose 5-phosphate (R01529, EC 5.1.3.1). Catalysed by ribulose-phosphate 3-epimerase: rpe (RKAS3_06040).
2-Polyprenyl-6-methoxy-1,4-benzoquinone <=> 2-Polyprenyl-3-methyl-6-methoxy-1,4-benzoquinone. 2-Polyprenyl-6-methoxy-1,4-benzoquinone + S-Adenosyl-L-methionine <=> 2-Polyprenyl-3-methyl-6-methoxy-1,4-benzoquinone + S-Adenosyl-L-homocysteine (R08774). Catalysed by demethylmenaquinone methyltransferase / 2-methoxy-6-polyprenyl-1,4-benzoquinol methylase: menG.
D-Glyceraldehyde 3-phosphate <=> Glycerone phosphate (R01015, EC 5.3.1.1). Catalysed by triosephosphate isomerase (TIM): tpiA (RKAS3_05760).
D-Glyceraldehyde 3-phosphate <=> 3-Phospho-D-glyceroyl phosphate. D-Glyceraldehyde 3-phosphate + Orthophosphate + NAD+ <=> 3-Phospho-D-glyceroyl phosphate + NADH + H+ (R01061, EC 1.2.1.12). Catalysed by glyceraldehyde 3-phosphate dehydrogenase (phosphorylating): gapA (RKAS3_05780).
D-Glyceraldehyde 3-phosphate + D-Fructose 6-phosphate <=> D-Erythrose 4-phosphate + D-Xylulose 5-phosphate. D-Fructose 6-phosphate + D-Glyceraldehyde 3-phosphate <=> D-Erythrose 4-phosphate + D-Xylulose 5-phosphate (R01067, EC 2.2.1.1). Catalysed by transketolase: RKAS3_05680.
D-Glyceraldehyde 3-phosphate + Sedoheptulose 7-phosphate <=> D-Xylulose 5-phosphate + D-Ribose 5-phosphate. Sedoheptulose 7-phosphate + D-Glyceraldehyde 3-phosphate <=> D-Ribose 5-phosphate + D-Xylulose 5-phosphate (R01641, EC 2.2.1.1). Catalysed by transketolase: RKAS3_05680.
D-Ribose 5-phosphate <=> 5-Phospho-alpha-D-ribose 1-diphosphate. ATP + D-Ribose 5-phosphate <=> AMP + 5-Phospho-alpha-D-ribose 1-diphosphate (R01049, EC 2.7.6.1). Catalysed by ribose-phosphate pyrophosphokinase: prsA (RKAS3_09570).
D-Ribose 5-phosphate <=> D-Ribulose 5-phosphate (R01056, EC 5.3.1.6). Catalysed by ribose 5-phosphate isomerase B: RKAS3_07550.
D-Glyceraldehyde 3-phosphate + Sedoheptulose 7-phosphate <=> D-Erythrose 4-phosphate + D-Fructose 6-phosphate. Sedoheptulose 7-phosphate + D-Glyceraldehyde 3-phosphate <=> D-Erythrose 4-phosphate + D-Fructose 6-phosphate (R08575, EC 2.2.1.2). Catalysed by transaldolase: talA (RKAS3_05690).
L-2-Aminoadipate <=> 2-Oxoadipate. L-2-Aminoadipate + 2-Oxoglutarate <=> 2-Oxoadipate + L-Glutamate (R01939, EC 2.6.1.39). Catalysed by 2-aminoadipate transaminase: avtA.
2-Oxoadipate <=> Glutaryl-CoA. 2-Oxoadipate + CoA + NAD+ <=> Glutaryl-CoA + CO2 + NADH + H+ (R01933, EC 1.2.1.-). Catalysed by dihydrolipoyl dehydrogenase: pdhD.
Indole <=> L-Tryptophan. L-Serine + Indole <=> L-Tryptophan + H2O (R00674, EC 4.2.1.20). Catalysed by tryptophan synthase alpha chain: trpA.
(S)-Malate <=> Oxaloacetate. (S)-Malate + Quinone <=> Oxaloacetate + Hydroquinone (R00361, EC 1.1.5.4). Catalysed by malate dehydrogenase (quinone): mqo1 (RKAS3_06470).
(S)-Malate <=> Fumarate. (S)-Malate <=> Fumarate + H2O (R01082, EC 4.2.1.2). Catalysed by fumarate hydratase, class II: fumC (RKAS3_09310).
alpha-D-Glucose 6-phosphate <=> beta-D-Glucose 6-phosphate (R02739, EC 5.3.1.9). Catalysed by glucose-6-phosphate isomerase: pgi (RKAS3_05700).
beta-D-Glucose 6-phosphate <=> D-Glucono-1,5-lactone 6-phosphate. beta-D-Glucose 6-phosphate + NADP+ <=> D-Glucono-1,5-lactone 6-phosphate + NADPH + H+ (R02736, EC 1.1.1.363, 1.1.1.49). Catalysed by glucose-6-phosphate 1-dehydrogenase: zwf (RKAS3_05710).
D-Glucono-1,5-lactone 6-phosphate <=> 6-Phospho-D-gluconate. D-Glucono-1,5-lactone 6-phosphate + H2O <=> 6-Phospho-D-gluconate (R02035, EC 3.1.1.31). Catalysed by 6-phosphogluconolactonase: pgl (RKAS3_05730).
beta-D-Glucose 6-phosphate <=> D-Glucono-1,5-lactone 6-phosphate. beta-D-Glucose 6-phosphate + NAD+ <=> D-Glucono-1,5-lactone 6-phosphate + NADH + H+ (R10907, EC 1.1.1.363). Catalysed by glucose-6-phosphate 1-dehydrogenase: zwf.
alpha-D-Glucose 6-phosphate <=> beta-D-Fructose 6-phosphate (R02740, EC 5.3.1.9). Catalysed by glucose-6-phosphate isomerase: pgi.
alpha-D-Glucose 6-phosphate <=> D-Fructose 6-phosphate (R13199, EC 5.3.1.9). Catalysed by glucose-6-phosphate isomerase: pgi.
D-Gluconic acid <=> 6-Phospho-D-gluconate. ATP + D-Gluconic acid <=> ADP + 6-Phospho-D-gluconate (R01737, EC 2.7.1.12). Catalysed by gluconokinase: idnK (RKAS3_10250).
D-Glucose 6-phosphate <=> D-Fructose 6-phosphate (R00771, EC 5.3.1.9). Catalysed by glucose-6-phosphate isomerase: pgi.
myo-Inositol <=> 2,4,6/3,5-Pentahydroxycyclohexanone. myo-Inositol + NAD+ <=> 2,4,6/3,5-Pentahydroxycyclohexanone + NADH + H+ (R01183, EC 1.1.1.18). Catalysed by myo-inositol 2-dehydrogenase / D-chiro-inositol 1-dehydrogenase: RKAS3_12440.
L-Homoserine <=> O-Succinyl-L-homoserine. Succinyl-CoA + L-Homoserine <=> CoA + O-Succinyl-L-homoserine (R01777, EC 2.3.1.46). Catalysed by homoserine O-acetyltransferase/O-succinyltransferase: metX (RKAS3_08860).
Succinate <=> Succinyl-CoA. ATP + Succinate + CoA <=> ADP + Orthophosphate + Succinyl-CoA (R00405, EC 6.2.1.5). Catalysed by succinyl-CoA synthetase alpha subunit: sucD (RKAS3_01980); succinyl-CoA synthetase beta subunit: sucC (RKAS3_01970).
Succinate <=> Fumarate. Quinone + Succinate <=> Hydroquinone + Fumarate (R02164, EC 1.3.5.1). Catalysed by succinate dehydrogenase flavoprotein subunit: sdhA (RKAS3_02220); succinate dehydrogenase cytochrome b subunit: RKAS3_02240.
Fe-coproporphyrin III <=> Coproporphyrin III. Fe-coproporphyrin III + 2 H+ <=> Coproporphyrin III + Fe2+ (R11329, EC 4.99.1.9). Catalysed by protoporphyrin/coproporphyrin ferrochelatase: hemH.
Aminofructose 6-phosphate <=> Iminoerythrose 4-phosphate. Aminofructose 6-phosphate + D-Ribose 5-phosphate <=> Iminoerythrose 4-phosphate + Sedoheptulose 7-phosphate (R06590, EC 2.2.1.1). Catalysed by transketolase: RKAS3_05680.
AMP <=> ADP. ATP + AMP <=> 2 ADP (R00127, EC 2.7.4.3). Catalysed by adenylate kinase: adk (RKAS3_01660).
IMP <=> 1-(5'-Phosphoribosyl)-5-formamido-4-imidazolecarboxamide. IMP + H2O <=> 1-(5'-Phosphoribosyl)-5-formamido-4-imidazolecarboxamide (R01127, EC 3.5.4.10). Catalysed by phosphoribosylaminoimidazolecarboxamide formyltransferase / IMP cyclohydrolase: purH (RKAS3_02010).
IMP <=> Xanthosine 5'-phosphate. IMP + NAD+ + H2O <=> Xanthosine 5'-phosphate + NADH + H+ (R01130, EC 1.1.1.205). Catalysed by IMP dehydrogenase: guaB (RKAS3_01900), RKAS3_01910.
Xanthosine 5'-phosphate <=> Xanthosine. Xanthosine 5'-phosphate + H2O <=> Xanthosine + Orthophosphate (R02719, EC 3.1.3.5). Catalysed by 5'-nucleotidase: RKAS3_12570.
(S)-Lactate <=> Pyruvate. (S)-Lactate + NAD+ <=> Pyruvate + NADH + H+ (R00703, EC 1.1.1.27). Catalysed by L-lactate dehydrogenase: ldh (RKAS3_00930).
5-Phosphoribosylamine <=> 5-Phospho-alpha-D-ribose 1-diphosphate. 5-Phosphoribosylamine + Diphosphate + L-Glutamate <=> L-Glutamine + 5-Phospho-alpha-D-ribose 1-diphosphate + H2O (R01072, EC 2.4.2.14). Catalysed by amidophosphoribosyltransferase: purF (RKAS3_12140).
L-Leucine <=> 4-Methyl-2-oxopentanoate. L-Leucine + 2-Oxoglutarate <=> 4-Methyl-2-oxopentanoate + L-Glutamate (R01090, EC 2.6.1.42). Catalysed by branched-chain amino acid aminotransferase: ilvE.
beta-D-Glucose <=> beta-D-Glucose 6-phosphate. Polyphosphate + beta-D-Glucose <=> Polyphosphate + beta-D-Glucose 6-phosphate (R02187, EC 2.7.1.63). Catalysed by polyphosphate glucokinase: RKAS3_06910.
Apo-[acyl-carrier protein] <=> Acyl-carrier protein. CoA + Apo-[acyl-carrier protein] <=> Adenosine 3',5'-bisphosphate + Acyl-carrier protein (R01625, EC 2.7.8.7). Catalysed by holo-[acyl-carrier protein] synthase: acpS (RKAS3_01820).
alpha-D-Glucose <=> alpha-D-Glucose 6-phosphate. Polyphosphate + alpha-D-Glucose <=> Polyphosphate + alpha-D-Glucose 6-phosphate (R02189, EC 2.7.1.63). Catalysed by polyphosphate glucokinase: RKAS3_06910.
5-Phosphoribosylamine <=> 5'-Phosphoribosylglycinamide. ATP + 5-Phosphoribosylamine + Glycine <=> ADP + Orthophosphate + 5'-Phosphoribosylglycinamide (R04144, EC 6.3.4.13). Catalysed by phosphoribosylamine---glycine ligase: purD (RKAS3_12180).
5'-Phosphoribosylglycinamide <=> 5'-Phosphoribosyl-N-formylglycinamide. 10-Formyltetrahydrofolate + 5'-Phosphoribosylglycinamide <=> Tetrahydrofolate + 5'-Phosphoribosyl-N-formylglycinamide (R04325, EC 2.1.2.2). Catalysed by phosphoribosylglycinamide formyltransferase 1: purN (RKAS3_02000).
5'-Phosphoribosyl-N-formylglycinamide <=> 2-(Formamido)-N1-(5'-phosphoribosyl)acetamidine. ATP + 5'-Phosphoribosyl-N-formylglycinamide + L-Glutamine + H2O <=> ADP + Orthophosphate + 2-(Formamido)-N1-(5'-phosphoribosyl)acetamidine + L-Glutamate (R04463, EC 6.3.5.3). Catalysed by phosphoribosylformylglycinamidine synthase subunit PurS: purS (RKAS3_12200); phosphoribosylformylglycinamidine synthase subunit PurQ / glutaminase: purQ; phosphoribosylformylglycinamidine synthase subunit PurL: purL (RKAS3_12220).
2-(Formamido)-N1-(5'-phosphoribosyl)acetamidine <=> Aminoimidazole ribotide. ATP + 2-(Formamido)-N1-(5'-phosphoribosyl)acetamidine <=> ADP + Orthophosphate + Aminoimidazole ribotide (R04208, EC 6.3.3.1). Catalysed by phosphoribosylformylglycinamidine cyclo-ligase: purM (RKAS3_12130).
Aminoimidazole ribotide <=> 5-Carboxyamino-1-(5-phospho-D-ribosyl)imidazole. ATP + Aminoimidazole ribotide + HCO3- <=> ADP + Orthophosphate + 5-Carboxyamino-1-(5-phospho-D-ribosyl)imidazole (R07404, EC 6.3.4.18). Catalysed by 5-(carboxyamino)imidazole ribonucleotide synthase: purK (RKAS3_02570).
5-Carboxyamino-1-(5-phospho-D-ribosyl)imidazole <=> 1-(5-Phospho-D-ribosyl)-5-amino-4-imidazolecarboxylate (R07405, EC 5.4.99.18). Catalysed by 5-(carboxyamino)imidazole ribonucleotide mutase: purE (RKAS3_02580).
1-(5-Phospho-D-ribosyl)-5-amino-4-imidazolecarboxylate <=> 1-(5'-Phosphoribosyl)-5-amino-4-(N-succinocarboxamide)-imidazole. ATP + 1-(5-Phospho-D-ribosyl)-5-amino-4-imidazolecarboxylate + L-Aspartate <=> ADP + Orthophosphate + 1-(5'-Phosphoribosyl)-5-amino-4-(N-succinocarboxamide)-imidazole (R04591, EC 6.3.2.6). Catalysed by phosphoribosylaminoimidazole-succinocarboxamide synthase: purC (RKAS3_12190).
1-(5'-Phosphoribosyl)-5-amino-4-imidazolecarboxamide <=> 1-(5'-Phosphoribosyl)-5-formamido-4-imidazolecarboxamide. 10-Formyltetrahydrofolate + 1-(5'-Phosphoribosyl)-5-amino-4-imidazolecarboxamide <=> Tetrahydrofolate + 1-(5'-Phosphoribosyl)-5-formamido-4-imidazolecarboxamide (R04560, EC 2.1.2.3). Catalysed by phosphoribosylaminoimidazolecarboxamide formyltransferase / IMP cyclohydrolase: purH.
2-Octaprenyl-6-methoxy-1,4-benzoquinone <=> 2-Octaprenyl-3-methyl-6-methoxy-1,4-benzoquinone. 2-Octaprenyl-6-methoxy-1,4-benzoquinone + S-Adenosyl-L-methionine <=> 2-Octaprenyl-3-methyl-6-methoxy-1,4-benzoquinone + S-Adenosyl-L-homocysteine (R04990). Catalysed by demethylmenaquinone methyltransferase / 2-methoxy-6-polyprenyl-1,4-benzoquinol methylase: menG.
D-Fructose <=> D-Fructose 6-phosphate. ATP + D-Fructose <=> ADP + D-Fructose 6-phosphate (R00760, EC 2.7.1.4). Catalysed by fructokinase: frk (RKAS3_11000).
(S)-3-Methyl-2-oxopentanoic acid + Enzyme N6-(lipoyl)lysine <=> [Dihydrolipoyllysine-residue (2-methylpropanoyl)transferase] S-(2-methylbutanoyl)dihydrolipoyllysine + CO2 (R04225, EC 1.2.4.4). Catalysed by 2-oxoisovalerate dehydrogenase E1 component subunit alpha: pdhA (RKAS3_12890).
Enzyme N6-(dihydrolipoyl)lysine + NAD+ <=> Enzyme N6-(lipoyl)lysine + NADH + H+ (R07618, EC 1.8.1.4). Catalysed by dihydrolipoyl dehydrogenase: pdhD.

Name of this pathway: Biosynthesis of secondary metabolites - Rhodoluna sp. KAS3
KEGG pathway rhok01110

Modules complete in this genome
Valine/isoleucine biosynthesis, pyruvate => valine / 2-oxobutanoate => isoleucine (M00019)
Cysteine biosynthesis, serine => cysteine (M00021)
Histidine biosynthesis, PRPP => histidine (M00026)
Leucine biosynthesis, 2-oxoisovalerate => 2-oxoisocaproate (M00432)
